EMBL GEMs Shigella flexneri 2a str 301: Valine, leucine, and isoleucine metabolism
Organism: Shigella flexneri 2a str 301
16 reactions and 20 genes.
The model file names no subsystems; reactions are grouped by the subsystem or pathway that their identifiers have in BiGG, VMH, KEGG or MetaCyc, so a group may be only a fragment of its pathway.

- (R)-2,3-Dihydroxy-3-methylbutanoate => 3-Methyl-2-oxobutanoate + H2O in the cytosol. Dihydroxy-acid dehydratase (2,3-dihydroxy-3-methylbutanoate) (EC 4.2.1.9), encoded by NP_709576.1.
- 3-Methyl-2-oxobutanoate + Acetyl-CoA + H2O => 3-Carboxy-3-hydroxy-4-methylpentanoate + CoA + H+ in the cytosol. 2-isopropylmalate synthase (EC 2.3.3.13), encoded by NP_706027.1.
- 2-Isopropylmaleate + H2O <=> 3-Carboxy-3-hydroxy-4-methylpentanoate in the cytosol. 2-isopropylmalate hydratase (EC 4.2.1.33), encoded by NP_706024.1 and NP_706025.1.
- 2-Oxoglutarate + L-Valine <=> 3-Methyl-2-oxobutanoate + L-Glutamate in the cytosol. Valine transaminase (EC 2.6.1.6), encoded by NP_709575.1.
- 3-Methyl-2-oxobutanoate + L-Alanine => Pyruvate + L-Valine in the cytosol. Valine-pyruvate aminotransferase (EC 2.6.1.66), encoded by NP_706479.2 or NP_709357.2.
- 2-Oxobutanoate + H+ + Pyruvate => (S)-2-Aceto-2-hydroxybutanoate + CO2 in the cytosol. 2-aceto-2-hydroxybutanoate synthase (EC 2.2.1.6), encoded by (NP_706030.4 and NP_706031.2) or (NP_709523.1 and NP_709524.1) or (NP_709573.1 and NP_709574.2).
- (S)-2-Aceto-2-hydroxybutanoate + H+ + NADPH <=> (R)-2,3-Dihydroxy-3-methylpentanoate + NADP+ in the cytosol. Ketol-acid reductoisomerase (2-Acetolactate) (EC 1.1.1.86), encoded by NP_709579.2.
- (R)-2,3-Dihydroxy-3-methylpentanoate => (S)-3-Methyl-2-oxopentanoate + H2O in the cytosol. Dihydroxy-acid dehydratase (2,3-dihydroxy-3-methylpentanoate) (EC 4.2.1.9), encoded by NP_709576.1.
- 2-Oxoglutarate + L-Isoleucine <=> (S)-3-Methyl-2-oxopentanoate + L-Glutamate in the cytosol. Isoleucine transaminase (EC 2.6.1.42), encoded by NP_709575.1.
- 4-Methyl-2-oxopentanoate + L-Glutamate => 2-Oxoglutarate + L-Leucine in the cytosol. Leucine transaminase (irreversible) (EC 2.6.1.67), encoded by NP_709575.1 or NP_709866.2.
- H+ + 2 Pyruvate => (S)-2-Acetolactate + CO2 in the cytosol. Acetolactate synthase (EC 2.2.1.6), encoded by (NP_706030.4 and NP_706031.2) or (NP_709523.1 and NP_709524.1) or (NP_709573.1 and NP_709574.2).
- (R)-2,3-Dihydroxy-3-methylbutanoate + NADP+ <=> (S)-2-Acetolactate + H+ + NADPH in the cytosol. Ketol-acid reductoisomerase (2,3-dihydroxy-3-methylbutanoate) (EC 1.1.1.86), encoded by NP_709579.2.
- 3-Carboxy-2-hydroxy-4-methylpentanoate + NAD+ => 3-Carboxy-4-methyl-2-oxopentanoate + H+ + NADH in the cytosol. 3-isopropylmalate dehydrogenase (EC 1.1.1.85), encoded by NP_706026.3.
- 3-Carboxy-4-methyl-2-oxopentanoate + H+ => 4-Methyl-2-oxopentanoate + CO2 in the cytosol. 2-Oxo-4-methyl-3-carboxypentanoate decarboxylation (EC 1.1.1.85), encoded by NP_706026.3 (can also be spontaneous).
- 3-Carboxy-2-hydroxy-4-methylpentanoate <=> 2-Isopropylmaleate + H2O in the cytosol. 3-isopropylmalate dehydratase (EC 4.2.1.33), encoded by NP_706024.1 and NP_706025.1.
- L-Threonine => 2-Oxobutanoate + Ammonium in the cytosol. L-threonine deaminase (EC 4.3.1.19), encoded by NP_707308.1 or NP_708592.1 or NP_708921.1 or NP_709577.1.

Genes: NP_706030.4, NP_706031.2, NP_709523.1, NP_709524.1, NP_709573.1, NP_709574.2, NP_709576.1, NP_709575.1, NP_706026.3, NP_706024.1, NP_706025.1, NP_706027.1, NP_709579.2, NP_709866.2, NP_707308.1, NP_708592.1, NP_708921.1, NP_709577.1, NP_706479.2, NP_709357.2